Glycosphingolipid biosynthesis - ganglio series in Fibrella aestuarina BUZ 2
Subsystem of Path2Models BMID000000142780, a genome-scale metabolic model of Fibrella aestuarina BUZ 2. It holds 2 reactions and 4 genes.
The model assigns no subsystems; reactions are grouped by the KEGG pathway of their KEGG reaction, so a group may be only a fragment of its pathway. Arrows are two-way because the pipeline did not curate directions.

- H(+) + UDP + beta-D-GalNAc-(1->4)-[alpha-Neu5Ac-(2->3)]-beta-D-Gal-(1->4)-beta-D-Glc-(1<->1')-Cer ⇌ UDP-N-acetyl-alpha-D-galactosamine + alpha-N-acetylneuraminyl-(2->3)-alpha-D-galactosyl-(1->4)-beta-D-glucosyl-(1<->1)-ceramide in the intracellular. (N-Acetylneuraminyl)-galactosylglucosylceramide N-acetylgalactosaminyltransferase (EC 2.4.1.165, 2.4.1.92), encoded by FAES_1486 or FAES_1703 or FAES_3105 or FAES_3487.
- H2O + beta-D-GalNAc-(1->4)-[alpha-Neu5Ac-(2->3)]-beta-D-Gal-(1->4)-beta-D-Glc-(1<->1')-Cer ⇌ N-acetyl-D-galactosamine + alpha-N-acetylneuraminyl-(2->3)-alpha-D-galactosyl-(1->4)-beta-D-glucosyl-(1<->1)-ceramide in the intracellular. N-Acetyl-D-galactosaminyl-(N-acetylneuraminyl)-D-galactosyl-D- glucosylceramide N-acetylhexosaminohydrolase (EC 3.2.1.52), encoded by FAES_1486 or FAES_1703 or FAES_3105 or FAES_3487.